One subsystem of 82135.84 (emmamglass/bacterialvaginosis_interactions), a genome-scale metabolic model of Fannyhessea vaginae: 19 reactions and 20 genes.
The model file names no subsystems; reactions are grouped by the subsystem or pathway that their identifiers have in BiGG, VMH, KEGG or MetaCyc, so a group may be only a fragment of its pathway.
Gene identifiers with a prefix, such as mdv:C5Q96_00430, appear to be sequence matches in KEGG and can belong to other species.

1. L-arogenate:2-oxoglutarate aminotransferase, EC 2.6.1.57, 2.6.1.78
   Oxaloacetate + Pretyrosine ⇌ L-Aspartate + Prephenate  (cytosol)
   Genes: mdv:C5Q96_00430

2. Prephenate Dehydratase, EC 4.2.1.51, 4.2.1.91
   H+ + Prephenate → H2O + CO2 + Phenylpyruvate  (cytosol)
   Genes: ols:Olsu_0846 or rtg:NCTC13098_01601

3. Prephenate Dehydrogenase, EC 1.3.1.12
   NAD + Prephenate → NADH + CO2 + p-hydroxyphenylpyruvate  (cytosol)
   Genes: ols:Olsu_0850

4. L-Arogenate hydro-lyase (decarboxylating), EC 4.2.1.51, 4.2.1.91
   H+ + Pretyrosine → H2O + CO2 + L-Phenylalanine  (cytosol)
   Genes: ols:Olsu_0846 or rtg:NCTC13098_01601

5. Shikimate 5-Dehydrogenase, EC 1.1.1.25, 1.1.1.282
   Shikimate + NADP ⇌ NADPH + H+ + 3-Dehydroshikimate  (cytosol)
   Genes: ols:Olsu_0845

6. 3-DEHYDROQUINATE-DEHYDRATASE-RXN, EC 4.2.1.10
   5-Dehydroquinate ⇌ 3-Dehydroshikimate + H2O  (cytosol)
   Genes: ols:Olsu_0844

7. Dahpsyn-Rxn.N, EC 2.5.1.54, 4.1.2.15
   H2O + Phosphoenolpyruvate + D-Erythrose4-phosphate → DAHP + Phosphate  (cytosol)
   Genes: pcat:Pcatena_06530

8. 3-Dehydroquinate-Synthase-Rxn.D, EC 4.2.3.4
   DAHP → Phosphate + 5-Dehydroquinate  (cytosol)
   Genes: ols:Olsu_0849 or caer:CSV91_02510

9. ATP:shikimate 3-phosphotransferase, EC 2.7.1.71
   Shikimate + ATP ⇌ 3-phosphoshikimate + ADP + H+  (cytosol)

10. 3-Phosphoshikimate 1-Carboxyvinyltransferase, EC 2.5.1.19
   3-phosphoshikimate + Phosphoenolpyruvate → Phosphate + 5-O--1-Carboxyvinyl-3-phosphoshikimate  (cytosol)
   Genes: pcat:Pcatena_08690

11. Chorismate Synthase, EC 4.2.3.5
   5-O--1-Carboxyvinyl-3-phosphoshikimate → Phosphate + Chorismate  (cytosol)
   Genes: ols:Olsu_0847

12. ANS, EC 4.1.3.27
   Chorismate + L-Glutamine → Anthranilate + Pyruvate + L-Glutamate + H+  (cytosol)
   Genes: coo:CCU_19220 or ert:EUR_08000 or bxe:Bxe_A0954

13. ANPRT, EC 2.4.2.18
   Anthranilate + PRPP → N-5-phosphoribosyl-anthranilate + PPi + H+  (cytosol)
   Genes: daa:AKL17_1428 or ert:EUR_08020

14. Pra Isomerase, EC 5.3.1.24
   N-5-phosphoribosyl-anthranilate ⇌ 1-(2-carboxyphenylamino)-1-deoxyribulose 5-phosphate  (cytosol)
   Genes: rgn:RGna_10070

15. 1-(2-Carboxyphenylamino)-1-deoxy-D-ribulose-5-phosphate, EC 4.1.1.48
   1-(2-carboxyphenylamino)-1-deoxyribulose 5-phosphate + H+ → Indoleglycerol phosphate + H2O + CO2  (cytosol)
   Genes: rgn:RGna_10075

16. (1S,2R)-1-C-(Indol-3-Yl)Glycerol 3-Phosphate D-Glyceraldehyde-3-Phosphate-Lyase, EC 4.1.2.8, 4.2.1.20
   Indoleglycerol phosphate ⇌ indol + Glyceraldehyde3-phosphate  (cytosol)
   Genes: pxv:FXF36_14050 or sri:SELR_10010

17. L-Serine hydro-lyase (adding indoleglycerol-phosphate), EC 4.2.1.122, 4.2.1.20
   L-Serine + indol → L-Tryptophan + H2O  (cytosol)
   Genes: pxv:FXF36_14050 or sri:SELR_10010

18. Chorismate Pyruvate-Lyase (Amino-Accepting; Anthranilate-Forming), EC 4.1.3.27
   NH3 + Chorismate → H2O + Pyruvate + H+ + Anthranilate  (cytosol)
   Genes: coo:CCU_19220 or ert:EUR_08000 or bxe:Bxe_A0954

19. Chorismate Mutase, EC 5.4.99.5
   Chorismate → Prephenate  (cytosol)
   Genes: ols:Olsu_0846

Subsystem: Phenylalanine, tyrosine and tryptophan biosynthesis